796_or_mb1_mdr_rdr_dp_mb2_lib_bz_fix (JorgeAEP/JorgeEspejel_MasterThesis): Other Amino Acid Metabolism
Organism: an organism or community that the file does not name
4 reactions and 3 genes.
The model file names no subsystems; reactions are grouped by the subsystem or pathway that their identifiers have in BiGG, VMH, KEGG or MetaCyc, so a group may be only a fragment of its pathway.

- Acetamide + H2O -> Acetate + Ammonium in the cytosol. Amidase (EC 3.5.1.4), encoded by CPMLCC_00658. Rhea 45048, 45049; KEGG R00321; MetaNetX MNXR95815.
- Choline + NAD+ -> Betaine aldehyde + H+ + NADH in the cytosol. Choline dehydrogenase (EC 1.1.1.1), encoded by CPMLCC_02369. Rhea 33051, 33052; KEGG R08557; MetaNetX MNXR96697.
- L-Alanine + Reduced glutathione -> Cys Gly + 5 L Glutamyl L alanine in the cytosol. G glutamyltransferase (EC 2.3.2.2), encoded by CPMLCC_03960. MetaNetX MNXR100451.
- H+ + Ammonium hydroxide <-> H2O + Ammonium in the cytosol. NH4OH dissociation, no gene assigned. MetaNetX MNXR101949.

Genes: CPMLCC_00658, CPMLCC_02369, CPMLCC_03960